Sco4: genome-scale metabolic model of Streptomyces coelicolor A3(2)
Streptomyces coelicolor genome-scale model

The model has 2322 reactions, 1906 metabolites and 1513 genes. Metabolites by compartment: cytoplasm 1704, extracellular 202.

Subsystems (reactions, genes):
- Cell Envelope Biosynthesis: 247, 64
- Glycerophospholipid Metabolism: 226, 28
- Exchange: 216, 0
- Cofactor and Prosthetic Group Biosynthesis: 213, 172
- Alternate Carbon Metabolism: 179, 195
- Transport, Membrane: 171, 180
- Nucleotide Salvage Pathway: 108, 53
- Secondary Metabolite Biosynthesis: 71, 57
- Aromatic Compound Degradation: 69, 65
- Inorganic Ion Transport and Metabolism: 60, 70
- Membrane Lipid Metabolism: 45, 28
- Arginine and Proline Metabolism: 42, 51
- Undecylprodigiosin Biosynthesis: 42, 22
- Tyrosine, Tryptophan, and Phenylalanine Metabolism: 37, 43
- Unassigned: 34, 44
- Valine, Leucine, and Isoleucine Metabolism: 34, 39
- Cofactor Biosynthesis: 34, 40
- Threonine and Lysine Metabolism: 30, 52
- Glycolysis/Gluconeogenesis: 26, 56
- Methionine Metabolism: 24, 24
- Calcium-Dependent Antibiotics Biosynthesis: 22, 23
- Purine and Pyrimidine Biosynthesis: 21, 23
- Oxidative Phosphorylation: 20, 89
- Pentose Phosphate Pathway: 20, 29
- tRNA Charging: 20, 26
- Actinorhodin Biosynthesis: 19, 14
- Nitrogen Metabolism: 19, 40
- Histidine Metabolism: 18, 18
- Glutamate Metabolism: 14, 20
- Citric Acid Cycle: 13, 30
- Alanine and Aspartate Metabolism: 11, 28
- Cysteine Metabolism: 11, 20
- Murein Recycling: 11, 6
- Teichoic Acid Biosynthesis: 11, 9
- Murein Biosynthesis: 10, 10
- Pyruvate Metabolism: 10, 19
- Glyoxylate Metabolism: 9, 12
- Purine and Pyrimidine Metabolism: 9, 7
- Anaplerotic Reactions: 8, 9
- Folate Metabolism: 8, 14
- Glycine and Serine Metabolism: 8, 13
- Inositol Phosphate Metabolism: 8, 10
- Arginine and proline metabolism: 8, 7
- Exchange and demand reactions: 8, 0
- Benzoate Metabolism: 6, 8
- Propanoate Metabolism: 6, 12
- Secondary Metabolite Degradation: 6, 6
- Inorganic Ion Transort and Metabolism: 5, 15
- Aromatic Compounds Biosynthesis: 5, 6
- Ectoine Biosynthesis: 4, 5
- Germicidin Biosynthesis: 4, 1
- Aldehyde Degradation: 4, 5
- Other Amino Acid Metabolism: 4, 6
- Butanoate Metabolism: 3, 5
- L-histidine degradation VI: 3, 0
- Polyamine Biosynthesis: 2, 2
- Polymer Degradation: 2, 1
- Reactions with no subsystem: 2, 1
- Cysteine and Metabolism: 2, 3
- Galactose Metabolism: 2, 2
- Glycine and serine metabolism: 2, 3
- Butanoate metabolism: 2, 3
- NADH repair: 2, 0
- carbon tetrachloride degradation II: 2, 0
- pyruvate fermentation to (S)-acetoin;pyruvate fermentation to (R)-acetoin I: 2, 0
- nicotine degradation I (pyridine pathway): 2, 0
- L-rhamnose degradation I: 1, 0
- spermine and spermidine degradation II;putrescine degradation IV: 1, 0
- dTDP-beta-L-digitoxose biosynthesis;dTDP-D-forosamine biosynthesis;dTDP-D-olivose, dTDP-D-oliose and dTDP-D-mycarose biosynthesis;dTDP-L-olivose biosynthesis;dTDP-L-megosamine biosynthesis;dTDP-beta-L-4-epi-vancosamine biosynthesis: 1, 0
- L-ascorbate degradation III;L-ascorbate degradation II (bacterial, aerobic);L-ascorbate degradation V: 1, 0
- hopanoid biosynthesis (bacteria): 1, 0
- reactive oxygen species degradation;ethylene biosynthesis III (microbes): 1, 0
- 3,6-anhydro-alpha-L-galactopyranose degradation: 1, 0
- betalamic acid biosynthesis: 1, 0
- choline degradation IV;glycine betaine biosynthesis III (plants): 1, 0
- formaldehyde assimilation I (serine pathway): 1, 0
- D-serine degradation;L-tryptophan degradation II (via pyruvate);purine nucleobases degradation II (anaerobic);L-cysteine degradation II;glycine betaine degradation I;L-serine degradation: 1, 0
- geraniol and geranial biosynthesis;geraniol and nerol degradation: 1, 0
- uracil degradation III;cyanate degradation: 1, 0
- flaviolin dimer and mompain biosynthesis: 1, 0
- NAD biosynthesis from 2-amino-3-carboxymuconate semialdehyde: 1, 0
- formaldehyde oxidation II (glutathione-dependent): 1, 0
- formaldehyde oxidation III (mycothiol-dependent): 1, 0
- L-lysine biosynthesis III: 1, 0
- L-tryptophan degradation XI (mammalian, via kynurenine): 1, 0
- galactitol degradation: 1, 0
- mannitol degradation II: 1, 0
- L-arabinose degradation IV;L-arabinose degradation III: 1, 0
- ethylene biosynthesis III (microbes): 1, 0
- mannitol cycle;D-sorbitol degradation I: 1, 0
- cinnamate and 3-hydroxycinnamate degradation to 2-oxopent-4-enoate;3-phenylpropanoate and 3-(3-hydroxyphenyl)propanoate degradation to 2-oxopent-4-enoate: 1, 0
- D-glucuronate degradation II: 1, 0

Biomass reaction S. coelicolor biomass objective function - with 75.7 GAM estimate: 0.00266 Coenzyme A + 0.00274 Nicotinamide adenine dinucleotide phosphate - reduced + 0.002744 Nicotinamide adenine dinucleotide phosphate + 71.6244 H2O + 0.003062 Nicotinamide adenine dinucleotide - reduced + 0.003066 Nicotinamide adenine dinucleotide + 0.60978 L-Alanine + 0.012379 Ammonium + 0.25085 L-Glutamate + 0.18343 L-Asparagine + 0.18599 L-Aspartate + 75.8105 ATP + 0.1418 L-Glutamine + 0.00258 Menaquinol 9 + 0.087643 Trehalose + 0.166453 UDPgalactose + 0.10035 GTP + 0.005085 S-Adenosyl-L-methionine + 0.022527 Putrescine + 0.55317 Glycine + 0.37332 L-Proline + 0.019494 1,5-Diaminopentane + 0.10195 L-Arginine + 0.002592 Flavin adenine dinucleotide oxidized + 0.004431 5-Methyltetrahydrofolate + 0.004581 5,6,7,8-Tetrahydrofolate + 0.21339 L-Serine + 0.26691 L-Threonine + 0.03275 L-Tryptophan + 0.17554 UTP + 0.083227 UDP-N-acetyl-D-glucosamine + 0.002198 Undecaprenyl diphosphate + 0.001286 Adenosylcobalamin + 0.008287 Pyridoxal 5'-phosphate + 0.008349 Biotin + 0.000674 Cu2+ + 0.001282 bis-molybdopterin guanine dinucleotide + 0.011698 [2Fe-2S] iron-sulfur cluster + 0.12059 L-Methionine + 0.08069 L-Cysteine + 2.4e-05 Co2+ + 0.006388 Fe2+ + 0.003306 Protoheme + 0.007428 Fe3+ + 0.005849 [4Fe-4S] iron-sulfur cluster + 0.005397 Riboflavin + 0.002427 Heme O + 0.002387 Heme A + 0.13226 CTP + 0.010787 lipoate (protein bound) + 7e-06 Molybdate + 0.00235 molybdopterin guanine dinucleotide + 0.00446 5,10-Methylenetetrahydrofolate + 0.004185 mycothiol (reduced) + 0.002236 Siroheme + 0.00481 Thiamine diphosphate + 0.06539 L-Tyrosine + 0.004126 Sulfate + 0.07991 L-Histidine + 0.24831 L-Isoleucine + 0.13981 L-Leucine + 0.0708 L-Lysine + 0.13521 L-Phenylalanine + 0.22152 L-Valine + 0.016297 dATP + 0.042326 dCTP + 0.016297 dGTP + 0.042326 dTTP + 0.000213 cardiolipin (isotetratetradecanoyl, iso-C14:0) + 0.00061 cardiolipin (isotetrapentadecanoyl, iso-C15:0) + 0.001055 cardiolipin (ante-isotetrapentadecanoyl, ante-iso-C15:0) + 0.001238 cardiolipin (isotetrahexadecanoyl, iso-C16:0) + 0.000451 cardiolipin (isotetraheptadecanoyl, iso-C17:0) + 0.00097 cardiolipin (ante-isotetraheptadecanoyl, ante-iso-C17:0) + 9.8e-05 cardiolipin (tetratetradecanoyl, n-C14:0) + 6.1e-05 cardiolipin (tetrapentadecanoyl, n-C15:0) + 0.000287 cardiolipin (tetrahexadec-9-enoyl, n-C16:1) + 0.001116 cardiolipin (tetrahexadecanoyl, n-C16:0) + 0.000764 phosphatidylethanolamine (diisotetradecanoyl, iso-C14:0) + 0.002184 phosphatidylethanolamine (diisopentadecanoyl, iso-C15:0) + 0.003778 phosphatidylethanolamine (diante-isopentadecanoyl, ante-iso-C15:0) + 0.004433 phosphatidylethanolamine (diisohexadecanoyl, iso-C16:0) + 0.001616 phosphatidylethanolamine (diisoheptadecanoyl, iso-C17:0) + 0.003472 phosphatidylethanolamine (diante-isoheptadecanoyl, ante-iso-C17:0) + 0.000349 phosphatidylethanolamine (ditetradecanoyl, n-C14:0) + 0.000218 phosphatidylethanolamine (dipentadecanoyl, n-C15:0) + 0.001026 phosphatidylethanolamine (dihexadec-9enoyl, n-C16:1) + 0.003997 phosphatidylethanolamine (dihexadecanoyl, n-C16:0) + 5.9e-05 phosphatidylinositol (diisotetradecanoyl, iso-C14:0) + 0.000169 phosphatidylinositol (diisopentadecanoyl, iso-C15:0) + 0.000293 phosphatidylinositol (diante-isopentadecanoyl, ante-iso-C15:0) + 0.000344 phosphatidylinositol (diisohexadecanoyl, iso-C16:0) + 0.000125 phosphatidylinositol (diisoheptadecanoyl, iso-C17:0) + 0.000269 phosphatidylinositol (diante-isoheptadecanoyl, ante-iso-C17:0) + 2.7e-05 phosphatidylinositol (ditetradecanoyl, n-C14:0) + 1.7e-05 phosphatidylinositol (dipentadecanoyl, n-C15:0) + 8e-05 phosphatidylinositol (dihexadec-9enoyl, n-C16:1) + 0.00031 phosphatidylinositol (dihexadecanoyl, n-C16:0) + 0.000149 1,2-diisotetradecanoyl-sn-glycerol 3-phosphate + 0.000425 1,2-diisopentadecanoyl-sn-glycerol 3-phosphate + 0.000735 1,2-diante-isopentadecanoyl-sn-glycerol 3-phosphate + 0.000863 1,2-diisohexadecanoyl-sn-glycerol 3-phosphate + 0.000314 1,2-diisoheptadecanoyl-sn-glycerol 3-phosphate + 0.000676 1,2-diante-isoheptadecanoyl-sn-glycerol 3-phosphate + 6.8e-05 1,2-ditetradecanoyl-sn-glycerol 3-phosphate + 4.2e-05 1,2-dipentadecanoyl-sn-glycerol 3-phosphate + 0.0002 1,2-dihexadec-9-enoyl-sn-glycerol 3-phosphate + 0.000778 1,2-dihexadecanoyl-sn-glycerol 3-phosphate + 0.000796 Triacylglycerol (triisotetradecanoyl, iso-C14:0) + 0.002273 Triacylglycerol (triisopentadecanoyl, iso-C15:0) + 0.003933 Triacylglycerol (triante-isopentadecanoyl, ante-iso-C15:0) + 0.004614 Triacylglycerol (triisohexadecanoyl, iso-C16:0) + 0.001682 Triacylglycerol (triisoheptadecanoyl, iso-C17:0) + 0.003614 Triacylglycerol (triante-isoheptadecanoyl, ante-iso-C17:0) + 0.000364 Triacylglycerol (tritetradecanoyl, n-C14:0) + 0.000227 Triacylglycerol (tripentadecanoyl, n-C15:0) + 0.001068 Triacylglycerol (trihexadec-9-enoyl, n-C16:1) + 0.00416 Triacylglycerol (trihexadecanoyl, n-C16:0) + 0.030136 two disacharide linked murein units, tetrapeptide corsslinked tetrapeptide (A2pm->D-ala) (middle of chain) + 0.02984 two linked disacharide tetrapeptide murein units (uncrosslinked, middle of chain) + 0.003536 glycerol teichoic acid (n=25), unlinked, unsubstituted + 0.003536 glycerol teichoic acid (n=25), unlinked, D-ala substituted + 0.003536 glycerol teichoic acid (n=25), unlinked, glucose substituted + 0.154187 Glycogen + 0.004309 10-Formyltetrahydrofolate + 0.013699 Spermidine + 0.009842 Spermine + 0.004952 Calcium + 0.004952 Chloride + 0.000658 Mn2+ + 0.008253 magnesium + 0.000307 nickel + 0.18569 potassium + 0.000324 Zinc => 76.5855 H+ + 0.635847 Diphosphate + 75.7 ADP + 75.7 Phosphate + 0.24968 UDP